A KEGG organism pathway
Organism: Salmonella enterica subsp. enterica serovar Typhi CT18 (Prokaryotes > Bacteria > Enterobacteria > Salmonella)
The steps and any description are KEGG's general ones. This genome's genes are matched to them by orthology.

Reactions
  D-Ornithine => Putrescine. D-Ornithine <=> Putrescine + CO2 (R12304, EC 4.1.1.116). Catalysed by D-ornithine/D-lysine decarboxylase: STY2590.
  L-Arginine <=> D-Arginine (R00567, EC 5.1.1.10). Catalysed by amino-acid racemase: ygeA (STY3159).
  L-Alanine <=> D-Alanine (R00401, EC 5.1.1.1). Catalysed by alanine racemase: dadX (STY1930), STY3763, alr (STY4443).
  D-Alanine => D-Alanyl-D-alanine. ATP + 2 D-Alanine <=> ADP + Orthophosphate + D-Alanyl-D-alanine (R01150, EC 6.3.2.4). Catalysed by D-alanine-D-alanine ligase: ddlB (STY0150), ddlA (STY0412).
  L-Aspartate <=> D-Aspartate (R00491, EC 5.1.1.13). Catalysed by aspartate racemase: STY4866.
  L-Glutamine <=> D-Glutamine (R00579, EC 5.1.1.10). Catalysed by amino-acid racemase: ygeA.
  D-Glutamate => UDP-N-acetylmuramoyl-L-alanyl-D-glutamate. ATP + UDP-N-acetylmuramoyl-L-alanine + D-Glutamate <=> ADP + Orthophosphate + UDP-N-acetylmuramoyl-L-alanyl-D-glutamate (R02783, EC 6.3.2.9). Catalysed by UDP-N-acetylmuramoylalanine--D-glutamate ligase: murD (STY0146).
  N-Acetyl-D-glutamate <=> N-Acetyl-L-glutamate (R13097, EC 5.1.1.25). Catalysed by L-Ala-D/L-Glu epimerase / N-acetyl-D-glutamate racemase: STY1382.
  L-Glutamate <=> D-Glutamate (R00260, EC 5.1.1.3). Catalysed by glutamate racemase: murI (STY3743).
  L-Serine <=> D-Serine (R00589, EC 5.1.1.10). Catalysed by amino-acid racemase: ygeA.
  D-Serine <=> Pyruvate. D-Serine <=> Pyruvate + Ammonia (R00221, EC 4.3.1.18). Catalysed by D-serine dehydratase: dsdA (STY3977).
  L-Ornithine <=> D-Ornithine (R00672, EC 5.1.1.10, 5.1.1.12). Catalysed by ornithine racemase: STY2588; amino-acid racemase: ygeA.
  D-Phenylalanine => Phenylpyruvate. D-Phenylalanine + H2O + Quinone <=> Phenylpyruvate + Ammonia + Hydroquinone (R01374, EC 1.4.5.1). Catalysed by D-amino-acid dehydrogenase: dadA (STY1931).
  L-Cysteine <=> D-Cysteine (R00903, EC 5.1.1.10). Catalysed by amino-acid racemase: ygeA.
  D-Cysteine => Pyruvate. D-Cysteine + H2O <=> Hydrogen sulfide + Ammonia + Pyruvate (R01874, EC 4.4.1.15). Catalysed by D-cysteine desulfhydrase: STY2161.
  LL-2,6-Diaminoheptanedioate <=> meso-2,6-Diaminoheptanedioate (R02735, EC 5.1.1.7). Catalysed by diaminopimelate epimerase: dapF (STY3612).
  meso-2,6-Diaminoheptanedioate => L-Lysine. meso-2,6-Diaminoheptanedioate <=> L-Lysine + CO2 (R00451, EC 4.1.1.20). Catalysed by diaminopimelate decarboxylase: lysA (STY3157).
  L-Lysine <=> D-Lysine (R00460, EC 5.1.1.10). Catalysed by amino-acid racemase: ygeA.
  D-Lysine => Cadaverine. D-Lysine <=> Cadaverine + CO2 (R12305, EC 4.1.1.116). Catalysed by D-ornithine/D-lysine decarboxylase: STY2590.

Compounds on the reference map, across all species
Pyruvate; L-Glutamate; 2-Oxoglutarate; Oxaloacetate; Glycine; L-Alanine; L-Lysine; L-Aspartate; L-Arginine; L-Glutamine; L-Serine; L-Methionine; L-Ornithine; L-Phenylalanine; Acetaldehyde; L-Cysteine; D-Alanine; Putrescine; L-Histidine; L-Proline; Phenylpyruvate; L-Threonine; D-Glutamate; D-Aspartate; 5-Aminopentanoate; 2,5-Dioxopentanoate; D-Ornithine; N-Acetyl-L-glutamate; LL-2,6-Diaminoheptanedioate; meso-2,6-Diaminoheptanedioate; UDP-N-acetylmuramoyl-L-alanyl-D-glutamate; D-Lysine; D-Serine; D-Proline; D-Arginine; D-Cysteine; D-Glutamine; D-Threonine; D-Methionine; D-Alanyl-D-alanine; 5-Amino-2-oxopentanoic acid; Hydroxyproline; 4-Methylthio-2-oxobutanoic acid; Bacitracin; Cadaverine; D-Lombricine; 5-Oxo-D-proline; D-Phenylalanine; N-Phospho-D-lombricine; 6-Amino-2-oxohexanoate; 2-Amino-4-oxopentanoic acid; cis-4-Hydroxy-D-proline; 1-Pyrroline-2-carboxylate; 5-Guanidino-2-oxopentanoate; 5-D-Glutamyl-D-glutamyl-peptide; (2R,4S)-2,4-Diaminopentanoate; O-D-Alanyl-poly(ribitol phosphate); 1-Pyrroline-4-hydroxy-2-carboxylate; D-Alanyl-alanyl-poly(glycerolphosphate); (2R,5S)-2,5-Diaminohexanoate; N-Acetyl-D-phenylalanine; 2-Amino-5-oxohexanoate; Linatine; 2-Oxo-4-hydroxy-5-aminovalerate; Pyrrole-2-carboxylate; D-Histidine; Staphylopine; (2S)-2-Amino-4-{[(1R)-1-carboxy-2-(1H-imidazol-4-yl)ethyl]amino}butanoate; N-Acetyl-D-glutamate

The pathway described above: D-Amino acid metabolism - Salmonella enterica subsp. enterica serovar Typhi CT18
KEGG pathway sty00470
Class: Metabolism > Metabolism of other amino acids

Related pathways
  Glycolysis / Gluconeogenesis; Citrate cycle (TCA cycle); Alanine, aspartate and glutamate metabolism; Glycine, serine and threonine metabolism; Cysteine and methionine metabolism; Lysine biosynthesis; Lysine degradation; Arginine and proline metabolism; Histidine metabolism; Phenylalanine metabolism; Peptidoglycan biosynthesis; Pyruvate metabolism
